Mismatch repair - Idiomarina sp. PL1-037
KEGG pathway idp03430
Organism: Idiomarina sp. PL1-037 (Prokaryotes > Bacteria > other Gammaproteobacteria > Idiomarina)
Projected from a reference pathway through KEGG orthologs, so not all of it need apply to this organism.
Class: Genetic Information Processing > Replication and repair

## Genes
- mutS (U0358_06145): (GenBank) DNA mismatch repair protein MutS [K03555]
- mutL (U0358_01755): (GenBank) DNA mismatch repair endonuclease MutL [K03572]
- mutH (U0358_02620): (GenBank) DNA mismatch repair endonuclease MutH [K03573]
- uvrD (U0358_13110): (GenBank) DNA helicase II [K03657; EC 5.6.2.4]
- sbcB (U0358_07320): (GenBank) exodeoxyribonuclease I [K01141; EC 3.1.11.1]
- xseA (U0358_10310): (GenBank) exodeoxyribonuclease VII large subunit [K03601; EC 3.1.11.6]
- U0358_10855: exodeoxyribonuclease VII small subunit [K03602; EC 3.1.11.6]
- recJ (U0358_05810): (GenBank) single-stranded-DNA-specific exonuclease RecJ [K07462; EC 3.1.-.-]
- ssb (U0358_01905): (GenBank) single-stranded DNA-binding protein [K03111]
- dnaE (U0358_08635): (GenBank) DNA polymerase III subunit alpha [K02337; EC 2.7.7.7]
- dnaN (U0358_00325): (GenBank) DNA polymerase III subunit beta [K02338; EC 2.7.7.7]
- dnaX (U0358_09470): (GenBank) DNA polymerase III subunit gamma/tau [K02343; EC 2.7.7.7]
- holA (U0358_05160): (GenBank) DNA polymerase III subunit delta [K02340; EC 2.7.7.7]
- U0358_07145: DNA polymerase III subunit delta' [K02341; EC 2.7.7.7]
- U0358_03985: 3'-5' exonuclease [K02342; EC 2.7.7.7]
- U0358_07575: 3'-5' exonuclease [K02342; EC 2.7.7.7]
- dnaQ (U0358_08665): (GenBank) DNA polymerase III subunit epsilon [K02342; EC 2.7.7.7]
- U0358_09995: DNA polymerase III subunit chi [K02339; EC 2.7.7.7]
- ligA (U0358_08700): (GenBank) NAD-dependent DNA ligase LigA [K01972; EC 6.5.1.2]
- U0358_12765: Dam family site-specific DNA-(adenine-N6)-methyltransferase [K06223; EC 2.1.1.72]
